AGORA2 Escherichia coli O26 H11 str CVM10021: Phenylalanine metabolism
Organism: Escherichia coli O26 H11 str CVM10021
26 reactions and 30 genes.

1. 3-hydroxycinnamate hydroxylase (3HCINNMH), EC 1.14.13.-
   3-hydroxycinnamic acid + H+ + NADH + O2 → 2,3-dihydroxicinnamic acid + H2O + NAD+  (cytosol)
   Genes: BC55_RS22680

2. 3-(3-hydroxy-phenyl)propionate hydroxylase (3HPPPNH), EC 1.14.13.-
   3-(3-hydroxy-phenyl)propionate + H+ + NADH + O2 → 3-(2,3-Dihydroxyphenyl)propanoate + H2O + NAD+  (cytosol)
   Genes: BC55_RS22680

3. Cinnamate dioxygenase (CINNDO), EC 1.14.12.19, 1.14.12.-
   trans-Cinnamate + H+ + NADH + O2 → cis-3-(3-carboxyethenyl)-3,5-cyclohexadiene-1,2-diol + NAD+  (cytosol)
   Genes: BC55_RS21030 or BC55_RS21025

4. 2,3-dihydroxycinnamate dehydrogenase (DHCIND), EC 1.3.1.87
   cis-3-(3-carboxyethenyl)-3,5-cyclohexadiene-1,2-diol + NAD+ → 2,3-dihydroxicinnamic acid + H+ + NADH  (cytosol)
   Genes: BC55_RS21015

5. 3-deoxy-D-arabino-heptulosonate 7-phosphate synthetase (DDPA), EC 4.1.2.15
   D-Erythrose 4-phosphate + H2O + Phosphoenolpyruvate → 2-Dehydro-3-deoxy-D-arabino-heptonate 7-phosphate + phosphate  (cytosol)
   Genes: unknown genes and (BC55_RS06640 or BC55_RS16560 or BC55_RS07405)

6. 3-dehydroquinate synthase (DHQS), EC 4.2.3.4
   2-Dehydro-3-deoxy-D-arabino-heptonate 7-phosphate → 3-Dehydroquinate + phosphate  (cytosol)
   Genes: BC55_RS11040

7. 3-dehydroquinate dehydratase, irreversible (DHQTi), EC 4.2.1.10
   3-Dehydroquinate → 3-Dehydroshikimate + H2O  (cytosol)
   Genes: BC55_RS16610

8. shikimate dehydrogenase (SHK3Dr), EC 1.1.1.25
   3-Dehydroshikimate + H+ + NADPH ⇌ NADP+ + Shikimate  (cytosol)
   Genes: BC55_RS03900 or BC55_RS16615

9. shikimate kinase (SHKK), EC 2.7.1.71
   ATP + Shikimate → ADP + H+ + Shikimate 5-phosphate  (cytosol)
   Genes: 1165950.3.3253_1.peg

10. 3-phosphoshikimate 1-carboxyvinyltransferase (PSCVT), EC 2.5.1.19
   Phosphoenolpyruvate + Shikimate 5-phosphate ⇌ 5-O-(1-Carboxyvinyl)-3-phosphoshikimate + phosphate  (cytosol)
   Genes: 1165950.3.4727_6.peg

11. chorismate synthase (CHORS), EC 4.2.3.5
   5-O-(1-Carboxyvinyl)-3-phosphoshikimate → chorismate + phosphate  (cytosol)
   Genes: 1165950.3.3798_9.peg

12. chorismate mutase (CHORM), EC 5.4.99.5
   chorismate → Prephenate  (cytosol)
   Genes: 1165950.3.1010_10.peg or 1165950.3.3960_10_23.peg or 1165950.3.3961_10_13.peg

13. L-arogenate:2-oxoglutarate aminotransferase (LARGNAT), EC 2.6.1.57
   L-Arogenate + Oxaloacetate ⇌ L-aspartate + Prephenate  (cytosol)
   Genes: 1165950.3.141_16.peg or 1165950.3.2263_20.peg or 1165950.3.3016_16_21.peg or 1165950.3.3016_16_21.peg or 1165950.3.3644_21.peg or 1165950.3.4883_21.peg or 1165950.3.4884_21.peg

14. prephenate dehydratase (PPNDH), EC 4.2.1.51
   H+ + Prephenate → CO2 + H2O + keto-phenylpyruvate  (cytosol)
   Genes: 1165950.3.3961_10_13.peg

15. Phenylalanine Transaminase (PHETA1), EC 2.6.1.1, 2.6.1.42, 2.6.1.5, 2.6.1.57, 2.6.1.58, 2.6.1.9
   2-Oxoglutarate + L-phenylalanine ⇌ L-glutamate + keto-phenylpyruvate  (cytosol)
   Genes: 1165950.3.141_16.peg or 1165950.3.2263_20.peg or 1165950.3.3016_16_21.peg or 1165950.3.3016_16_21.peg or 1165950.3.3644_21.peg or 1165950.3.4883_21.peg or 1165950.3.4884_21.peg

16. 2-hydroxy-6-ketonona-2,4-dienedioic acid hydrolase (HKNDDH), EC 3.7.1.-
   H2O + 2-Hydroxy-6-oxonona-2,4-diene-1,9-dioate → H+ + 2-Oxopent-4-enoate + Succinate  (cytosol)
   Genes: BC55_RS22670

17. 2-oxopent-4-enoate hydratase (OP4ENH), EC 4.2.1.80
   H2O + 2-Oxopent-4-enoate → 4-Hydroxy-2-oxopentanoate  (cytosol)
   Genes: BC55_RS22665

18. 4-hydroxy-2-oxopentanoate aldolase (HOPNTAL), EC 4.1.3.39
   4-Hydroxy-2-oxopentanoate → Acetaldehyde + Pyruvate  (cytosol)
   Genes: BC55_RS22655

19. 2-hydroxy-6-ketononotrienedioate hydrolase (HKNTDH), EC 3.7.1.14
   H2O + 2-hydroxy-6-ketononatrienedioate → Fumarate + H+ + 2-Oxopent-4-enoate  (cytosol)
   Genes: BC55_RS22670

20. Melilotate 3-monooxygenase (MELTOX), EC 1.14.13.4
   H+ + Melilotate + NADH + O2 → 3-(2,3-Dihydroxyphenyl)propanoate + H2O + NAD+  (cytosol)
   Genes: BC55_RS22680

21. Phenylpropanoate Dioxygenase (PPPNDO), EC 1.14.12.19
   H+ + NADH + O2 + Phenylpropanoate → cis-3-(3-carboxyethyl)-3,5-cyclohexadiene-1,2-diol + NAD+  (cytosol)
   Genes: BC55_RS21030 or BC55_RS21025 or (BC55_RS21010 and BC55_RS21020)

22. 2,3-dihydroxyphenylpropionate dehydrogenase (DHPPD), EC 1.3.1.87
   cis-3-(3-carboxyethyl)-3,5-cyclohexadiene-1,2-diol + NAD+ → 3-(2,3-Dihydroxyphenyl)propanoate + H+ + NADH  (cytosol)
   Genes: BC55_RS21015

23. Phenylacetaldehyde:NAD+ Oxidoreductase Phenylalanine Metabolism Styrene Degradation (r0545), EC 1.2.1.5
   H2O + NAD+ + phenylacetaldehyde → 2 H+ + NADH + phenylacetate  (cytosol)
   Genes: BC55_RS17250

24. Phenylacetate Coenzyme A Ligase (PACCOAL), EC 6.2.1.30
   ATP + CoA + phenylacetate → AMP + phenylacetyl-CoA(4-) + Diphosphate  (cytosol)
   Genes: BC55_RS17315

25. predicted multicomponent oxygenase/reductase subunit for phenylacetic acid degradation (PHACOAO), EC 1.14.13.149
   H2O + O2 + phenylacetyl-CoA(4-) → cis-dihydrodiol derivative of phenylacetyl-CoA  (cytosol)

26. Beta-ketoadipyl-CoA thiolase (KACOAT2), EC 2.3.1.16
   CoA + cis-dihydrodiol derivative of phenylacetyl-CoA + H2O → Acetyl-CoA + 3-hydroxyadipyl-CoA  (cytosol)